Glycine, serine, alanine, and threonine metabolism in Cutibacterium acnes HL099PA1
Subsystem of AGORA2 Cutibacterium acnes HL099PA1, a genome-scale metabolic model of Cutibacterium acnes HL099PA1, version 2.01. It holds 17 reactions and 26 genes.

reaction | equation | compartment | EC | gene rule | PMID
aspartate kinase, irreversible | L-aspartate + ATP => 4-Phospho-L-aspartate + ADP | cytosol | - | 765063.3.289.peg | -
aspartate-semialdehyde dehydrogenase | L-Aspartate 4-semialdehyde + Nicotinamide adenine dinucleotide phosphate + hydrogenphosphate <=> 4-Phospho-L-aspartate + proton + Nicotinamide adenine dinucleotide phosphate - reduced | cytosol | 1.2.1.11 | 765063.3.390_2.peg | -
choline dehydrogenase | Choline + Nicotinamide adenine dinucleotide => betaine aldehyde + proton + Nicotinamide adenine dinucleotide - reduced | cytosol | 1.1.1.-, 1.1.1.1 | HMPREF9343_RS08795 or WP_002520445.1 or HMPREF9343_RS10855 or HMPREF9343_RS05200 or HMPREF9343_RS01130 or WP_002520084.1 | -
homoserine dehydrogenase (NADH) | L-homoserine + Nicotinamide adenine dinucleotide <=> L-Aspartate 4-semialdehyde + proton + Nicotinamide adenine dinucleotide - reduced | cytosol | 1.1.1.3 | 765063.3.1216.peg | -
homoserine dehydrogenase (NADPH) | L-homoserine + Nicotinamide adenine dinucleotide phosphate <=> L-Aspartate 4-semialdehyde + proton + Nicotinamide adenine dinucleotide phosphate - reduced | cytosol | 1.1.1.3 | 765063.3.1216.peg | -
homoserine kinase | ATP + L-homoserine => ADP + proton + O-phosphonato-L-homoserine(2-) | cytosol | 2.7.1.39 | 765063.3.1218_6.peg | -
Threonine Synthase | Water + O-phosphonato-L-homoserine(2-) => hydrogenphosphate + L-threonine | cytosol | 4.2.3.1 | 765063.3.1217.peg | -
L-threonine dehydrogenase | Nicotinamide adenine dinucleotide + L-threonine => L-2-amino-3-oxobutanoic acid + proton + Nicotinamide adenine dinucleotide - reduced | cytosol | 1.1.1.103 | 765063.3.467.peg | -
glycine C-acetyltransferase | Acetyl-CoA + Glycine <=> L-2-amino-3-oxobutanoic acid + Coenzyme A | cytosol | 2.3.1.29 | 765063.3.468_4.peg | -
O-carbamoyl-L-serine ammonia-lyase (decarboxylating; pyruvate-forming) | Water + proton + O-Carbamoyl-L-serine <=> Carbon dioxide + 2 Ammonium + Pyruvate | cytosol | - | WP_009640196.1 | -
3-Phospho-D-glycerateNAD+ 2-oxidoreductase | 3-Phospho-D-glycerate + Nicotinamide adenine dinucleotide <=> 3-phosphonatooxypyruvate(3-) + proton + Nicotinamide adenine dinucleotide - reduced | cytosol | 1.1.1.95 | 765063.3.1201.peg or 765063.3.84.peg | -
Phosphoserine Transaminase | 3-phosphonatooxypyruvate(3-) + L-glutamate => 2-Oxoglutarate + O-Phospho-L-serine | cytosol | 2.6.1.52 | 765063.3.559_2.peg | -
Phosphoserine Phosphatase (L-Serine) | Water + O-Phospho-L-serine => hydrogenphosphate + L-serine | cytosol | 3.1.3.3 | 765063.3.200_4.peg | -
Glycine Hydroxymethyltransferase, Reversible | L-serine + 5,6,7,8-Tetrahydrofolate <=> Glycine + Water + 5,10-Methylenetetrahydrofolate | cytosol | 2.1.2.1 | 765063.3.438.peg | -
glycine-cleavage complex | Glycine + proton + Lipoylprotein => S-Aminomethyldihydrolipoylprotein + Carbon dioxide | cytosol | 1.4.4.2 | HMPREF9343_RS03655 | -
glycine cleavage complex | S-Aminomethyldihydrolipoylprotein + 5,6,7,8-Tetrahydrofolate => Dihydrolipolprotein + 5,10-Methylenetetrahydrofolate + Ammonium | cytosol | 2.1.2.10 | ((HMPREF9343_RS03660 or HMPREF9343_RS05250) and HMPREF9343_RS03665) or (WP_002515979.1 or HMPREF9343_RS06670) | -
glycine-cleavage complex | Dihydrolipolprotein + Nicotinamide adenine dinucleotide => proton + Lipoylprotein + Nicotinamide adenine dinucleotide - reduced | cytosol | 1.8.1.4 | HMPREF9343_RS06550 or (HMPREF9343_RS03655 and (HMPREF9343_RS05250 or HMPREF9343_RS03660)) or unknown genes and (HMPREF9343_RS05250 or HMPREF9343_RS03660)) | -